AGORA2 Escherichia coli str K 12 substr MG1655star: CoA synthesis
Organism: Escherichia coli str K 12 substr MG1655star
12 reactions and 10 genes.

1. 3-methyl-2-oxobutanoate hydroxymethyltransferase, EC 2.1.2.11
   3-methyl-2-oxobutanoate + Water + 5,10-Methylenetetrahydrofolate => 2-Dehydropantoate + 5,6,7,8-Tetrahydrofolate  (cytosol)
   Genes: 879462.4.129.peg

2. 2-dehydropantoate 2-reductase, EC 1.1.1.169
   2-Dehydropantoate + proton + Nicotinamide adenine dinucleotide phosphate - reduced => Nicotinamide adenine dinucleotide phosphate + (R)-Pantoate  (cytosol)
   Genes: 879462.4.420.peg

3. pantothenate synthase, EC 6.3.2.1
   beta-alanine + ATP + (R)-Pantoate => AMP + proton + (R)-Pantothenate + Diphosphate  (cytosol)
   Genes: 879462.4.128.peg

4. Pantothenate Kinase, EC 2.7.1.33
   ATP + (R)-Pantothenate => D-4-Phosphopantothenate + ADP + proton  (cytosol)
   Genes: 879462.4.4008_7.peg

5. Phosphopantothenate-Cysteine Ligase, EC 6.3.2.-, 6.3.2.5
   D-4-Phosphopantothenate + ATP + L-cysteine => N-((R)-4-Phosphopantothenoyl)-L-cysteine + AMP + proton + Diphosphate  (cytosol)
   Genes: TAGB_RS18350

6. Phosphopantothenoylcysteine Decarboxylase, EC 4.1.1.36
   N-((R)-4-Phosphopantothenoyl)-L-cysteine + proton => Carbon dioxide + Pantetheine 4-phosphate  (cytosol)
   Genes: 879462.4.3687.peg

7. Phosphopantetheine Adenylyltransferase (Ec 2.7.7.3)
   ATP + proton + Pantetheine 4-phosphate => Dephospho-CoA + Diphosphate  (cytosol)
   Genes: 879462.4.3682_15.peg

8. Dephospho Coenzyme A Kinase, EC 2.7.1.24
   ATP + Dephospho-CoA => ADP + Coenzyme A + proton  (cytosol)
   Genes: 879462.4.97_12.peg

9. ATP:Pantothenate 4-Phosphotransferase, EC 2.7.1.33
   ATP + pantetheine <=> ADP + proton + Pantetheine 4-phosphate  (cytosol)
   Genes: 879462.4.4008_7.peg

10. (R)-4-Phosphopantothenate:L-Cysteine Ligase Ec:6.3.2.5
   D-4-Phosphopantothenate + CTP + L-cysteine => N-((R)-4-Phosphopantothenoyl)-L-cysteine + CMP + proton + Diphosphate  (cytosol)
   Genes: 879462.4.3687.peg

11. acyl-carrier protein synthase, EC 2.7.8.7
   apoprotein + Coenzyme A => acyl carrier protein + proton + adenosine 3,5-bismonophosphate(4-)  (cytosol)
   Genes: TAGB_RS12965

12. [acyl-carrier-protein] phosphodiesterase, EC 3.1.4.14
   acyl carrier protein + Water => apoprotein + proton + Pantetheine 4-phosphate  (cytosol)
   Genes: TAGB_RS02005

Genes: TAGB_RS12965, TAGB_RS02005, 879462.4.97_12.peg, 879462.4.420.peg, 879462.4.129.peg, 879462.4.128.peg, 879462.4.4008_7.peg, 879462.4.3687.peg, TAGB_RS18350, 879462.4.3682_15.peg